A KEGG organism pathway
Organism: Candidatus Karelsulcia muelleri BGSS (Prokaryotes > Bacteria > Bacteroidota > Karelsulcia)
Genes are placed on KEGG's reference pathway by orthology. The organism may not use every step.

Genes:
IM46_244: preprotein translocase subunit SecA [K03070; EC 7.4.2.8]
IM46_440: preprotein translocase subunit SecY [K03076]
IM46_323: signal peptidase I [K03100; EC 3.4.21.89]
IM46_038: signal peptidase II [K03101; EC 3.4.23.36]
IM46_144: sec-independent protein translocase protein TatA [K03116]
IM46_339: sec-independent protein translocase protein TatC [K03118]

The pathway described above: Protein export - Candidatus Karelsulcia muelleri BGSS
KEGG pathway smub03060
Class: Genetic Information Processing > Folding, sorting and degradation
